myb71 (jotech/gapseq): methylerythritol phosphate pathway I
Organism: an organism or community that the file does not name
14 reactions and 8 genes.

1. CTP: 2-C-Methyl-D-erythritol 4-phosphate cytidylyltransferase, EC 2.7.7.60
   CTP + 2-C-methyl-D-erythritol4-phosphate <-> PPi + 4--cytidine5-diphospho-2-C-methyl-D-erythritol  (cytosol)
   Genes: MYb71_1_1448
   KEGG R05633; MetaNetX MNXR96807

2. ATP:4-(Cytidine 5'-diphospho)-2-C-methyl-D-erythritol 2-phosphotransferase, EC 2.7.1.148
   ATP + 4--cytidine5-diphospho-2-C-methyl-D-erythritol -> H+ + ADP + 2-phospho-4--cytidine5-diphospho-2-C-methyl-D-erythritol  (cytosol)
   Genes: MYb71_1_446
   KEGG R05634; MetaNetX MNXR96558

3. 2-Phospho-4-(cytidine 5'-diphospho)-2-C-methyl-D-erythritol CMP-lyase (cyclizing), EC 4.6.1.12
   2-phospho-4--cytidine5-diphospho-2-C-methyl-D-erythritol -> CMP + 2-C-methyl-D-erythritol2-4-cyclodiphosphate  (cytosol)
   Genes: MYb71_1_1448
   KEGG R05637; MetaNetX MNXR101424

4. 2C-methyl-D-erythritol 2,4 cyclodiphosphate dehydratase, EC 1.17.7.3
   H+ + NADH + 2-C-methyl-D-erythritol2-4-cyclodiphosphate -> H2O + NAD + 1-Hydroxy-2-methyl-2-butenyl 4-diphosphate  (cytosol)
   Genes: MYb71_1_2302

5. isopentenyl-diphosphate:NAD(P)+ oxidoreductase, EC 1.17.7.4
   H+ + NADPH + 1-Hydroxy-2-methyl-2-butenyl 4-diphosphate -> H2O + NADP + Isopentenyldiphosphate  (cytosol)
   Genes: MYb71_1_526

6. Isopentenyl-diphosphate delta3-delta2-isomerase, EC 5.3.3.2
   Isopentenyldiphosphate <-> DMAPP  (cytosol)
   KEGG R01123; MetaNetX MNXR100796

7. 1-hydroxy-2-methyl-2-(E)-butenyl 4-diphosphate reductase (dmpp), EC 1.17.7.4
   H2O + NAD + DMAPP -> H+ + NADH + 1-Hydroxy-2-methyl-2-butenyl 4-diphosphate  (cytosol)
   Genes: MYb71_1_526

8. dimethyallyl diphosphate:NADP+ oxidoreductase, EC 1.17.7.4
   H+ + NADPH + 1-Hydroxy-2-methyl-2-butenyl 4-diphosphate -> H2O + NADP + DMAPP  (cytosol)
   Genes: MYb71_1_526

9. isopentenyl-diphosphate:NAD+ oxidoreductase, EC 1.17.7.4
   H+ + NADH + 1-Hydroxy-2-methyl-2-butenyl 4-diphosphate -> H2O + NAD + Isopentenyldiphosphate  (cytosol)
   Genes: MYb71_1_526

10. (E)-4-hydroxy-3-methylbut-2-enyl-diphosphate synthase, EC 1.17.7.3
   2 H+ + 2-C-methyl-D-erythritol2-4-cyclodiphosphate + 2 Reducedferredoxin -> H2O + 1-Hydroxy-2-methyl-2-butenyl 4-diphosphate + 2 Oxidizedferredoxin  (cytosol)
   Genes: MYb71_1_2302

11. 1-Deoxy-D-xylulose-5-phosphate pyruvate-lyase (carboxylating), EC 2.2.1.7
   H+ + Pyruvate + Glyceraldehyde3-phosphate -> CO2 + 1-deoxy-D-xylulose5-phosphate  (cytosol)
   Genes: MYb71_1_482
   KEGG R05636; MetaNetX MNXR97831

12. 1-Deoxy-D-xylulose-5-phosphate isomeroreductase, EC 1.1.1.267
   NADP + 2-C-methyl-D-erythritol4-phosphate <-> H+ + NADPH + 1-deoxy-D-xylulose5-phosphate  (cytosol)
   Genes: MYb71_1_2019 or MYb71_2_707
   KEGG R05688; MetaNetX MNXR97830

13. dTDP-4-amino-4,6-dideoxy-D-glucose acetyltransferase, EC 4.6.1.12
   Acetyl-CoA + dTDP-4-amino-4,6-dideoxy-D-galactose -> H+ + CoA + dTDP-4-acetamido-4,6-dideoxy-D-galactose  (cytosol)
   Genes: MYb71_1_1448 or MYb71_1_506
   KEGG R10142; MetaNetX MNXR104757

14. Isopentenyl phosphate isomerase, EC 5.3.3.2
   Isopentenyl phosphate <-> DMAP  (cytosol)